A KEGG organism pathway
Organism: Synechococcus sp. JA-2-3B'a(2-13) (Prokaryotes > Bacteria > Cyanobacteriota > Synechococcus)
The steps and any description are KEGG's general ones. This genome's genes are matched to them by orthology.

Reaction sequence 1:
1) Ammonia => L-Glutamine. ATP + L-Glutamate + Ammonia <=> ADP + Orthophosphate + L-Glutamine (R00253, EC 6.3.1.2). Catalysed by glutamine synthetase: glnA-1 (CYB_1005), glnA-2 (CYB_2804).
2) L-Glutamine => Carbamoyl phosphate. 2 ATP + L-Glutamine + HCO3- + H2O <=> 2 ADP + Orthophosphate + L-Glutamate + Carbamoyl phosphate (R00575, EC 6.3.5.5). Catalysed by carbamoyl-phosphate synthase large subunit: carB (CYB_0215); carbamoyl-phosphate synthase small subunit: carA (CYB_1236).
3) Carbamoyl phosphate => L-Citrulline. Carbamoyl phosphate + L-Ornithine <=> Orthophosphate + L-Citrulline (R01398, EC 2.1.3.3). Catalysed by ornithine carbamoyltransferase: argF (CYB_0821).
4) L-Citrulline => N-(L-Arginino)succinate. ATP + L-Citrulline + L-Aspartate <=> AMP + Diphosphate + N-(L-Arginino)succinate (R01954, EC 6.3.4.5). Catalysed by argininosuccinate synthase: argG (CYB_1752).
5) N-(L-Arginino)succinate => L-Arginine. N-(L-Arginino)succinate <=> Fumarate + L-Arginine (R01086, EC 4.3.2.1). Catalysed by argininosuccinate lyase: argH (CYB_2070).
6) L-Arginine => CO2 + Ammonia. L-Arginine + 2 H2O <=> L-Ornithine + CO2 + 2 Ammonia (R13308, EC 3.5.3.27). Catalysed by arginine dihydrolase / ornithine cyclodeaminase: CYB_0250.

Reaction sequence 2:
1) L-Glutamate => N-Acetyl-L-glutamate. Acetyl-CoA + L-Glutamate <=> CoA + N-Acetyl-L-glutamate (R00259, EC 2.3.1.1). Catalysed by glutamate N-acetyltransferase / amino-acid N-acetyltransferase: argJ (CYB_2548).
2) N-Acetyl-L-glutamate => N-Acetyl-L-glutamate 5-phosphate. ATP + N-Acetyl-L-glutamate <=> ADP + N-Acetyl-L-glutamate 5-phosphate (R02649, EC 2.7.2.8). Catalysed by acetylglutamate kinase: argB (CYB_1687).
3) N-Acetyl-L-glutamate 5-phosphate => N-Acetyl-L-glutamate 5-semialdehyde. N-Acetyl-L-glutamate 5-semialdehyde + Orthophosphate + NADP+ <=> N-Acetyl-L-glutamate 5-phosphate + NADPH + H+ (R03443, EC 1.2.1.38). Catalysed by N-acetyl-gamma-glutamyl-phosphate reductase: argC (CYB_0289).
4) N-Acetyl-L-glutamate 5-semialdehyde => N-Acetylornithine. N-Acetylornithine + 2-Oxoglutarate <=> N-Acetyl-L-glutamate 5-semialdehyde + L-Glutamate (R02283, EC 2.6.1.11). Catalysed by acetylornithine/N-succinyldiaminopimelate aminotransferase: argD (CYB_1419).
5) N-Acetylornithine <=> L-Ornithine. N-Acetylornithine + L-Glutamate <=> L-Ornithine + N-Acetyl-L-glutamate (R02282, EC 2.3.1.35). Catalysed by glutamate N-acetyltransferase / amino-acid N-acetyltransferase: argJ.

Further reactions:
  L-Glutamine => Ammonia. L-Glutamine + H2O <=> L-Glutamate + Ammonia (R00256, EC 3.5.1.2, 6.3.5.5). Catalysed by carbamoyl-phosphate synthase large subunit: carB; carbamoyl-phosphate synthase small subunit: carA; phosphoribosylformylglycinamidine synthase subunit PurQ / glutaminase: purQ (CYB_0284).
  Urea => Ammonia + HCO3-. Urea + 2 H2O <=> HCO3- + 2 Ammonia (R13420, EC 3.5.1.5). Catalysed by urease subunit alpha: ureC (CYB_0023); urease subunit gamma: ureA (CYB_2370).
  2-Oxoglutarate => L-Glutamate. L-Aspartate + 2-Oxoglutarate <=> Oxaloacetate + L-Glutamate (R00355, EC 2.6.1.1). Catalysed by aspartate aminotransferase: aspC (CYB_1878).

Name of this pathway: Arginine biosynthesis - Synechococcus sp. JA-2-3B'a(2-13)
KEGG pathway cyb00220
Class: Metabolism > Amino acid metabolism

Modules complete in this genome:
  Ornithine biosynthesis, glutamate => ornithine (M00028)
  Arginine biosynthesis, ornithine => arginine (M00844)
  Ornithine-ammonia cycle (M00978)
